One subsystem of PPU_AU1 (Devlin-Moyer/macaw), a genome-scale metabolic model of Pseudomonas putida KT2440: 12 reactions and 23 genes.
The model file names no subsystems; reactions are grouped by the subsystem or pathway that their identifiers have in BiGG, VMH, KEGG or MetaCyc, so a group may be only a fragment of its pathway.

1. Sulfate transport via ABC system (periplasm), EC 3.6.3.25
   Sulfate [periplasm] + H2O [cytoplasm] + ATP [cytoplasm] => Sulfate [cytoplasm] + Phosphate [cytoplasm] + ADP [cytoplasm] + H+ [cytoplasm]
   Genes: PP_5171 and PP_5170 and PP_5168 and PP_5169

2. Cobalt transport in via permease (no H+)
   Co2+ [periplasm] => Co2+ [cytoplasm]
   Genes: PP_2955

3. Sodium proton antiporter (H:NA is 2) (periplasm)
   2 H+ [periplasm] + Sodium [cytoplasm] => Sodium [periplasm] + 2 H+ [cytoplasm]
   Genes: PP_1132

4. Ammonia reversible transport (periplasm)
   Ammonium [periplasm] <=> Ammonium [cytoplasm]
   Genes: PP_5233

5. Sodium proton antiporter (H:NA is 1.5) (periplasm)
   3 H+ [periplasm] + 2 Sodium [cytoplasm] => 2 Sodium [periplasm] + 3 H+ [cytoplasm]
   Genes: PP_4031

6. Phosphate transport via ABC system (uptake, periplasm), EC 3.6.3.27
   Phosphate [periplasm] + H2O [cytoplasm] + ATP [cytoplasm] => 2 Phosphate [cytoplasm] + ADP [cytoplasm] + H+ [cytoplasm]
   Genes: (PP_2657 or PP_5328) and (PP_2656 or PP_5328) and (PP_2659 or PP_5328) and (PP_2658 or PP_5328) and (PP_2657 or PP_5329) and (PP_2656 or PP_5329) and (PP_2659 or PP_5329) and (PP_2658 or PP_5329) and (PP_2657 or PP_5326) and (PP_2656 or PP_5326) and (PP_2659 or PP_5326) and (PP_2658 or PP_5326) and (PP_2657 or PP_5327) and (PP_2656 or PP_5327) and (PP_2659 or PP_5327) and (PP_2658 or PP_5327)

7. Thiosulfate transport via ABC system (periplasm), EC 3.6.3.25
   H2O [cytoplasm] + Thiosulfate [periplasm] + ATP [cytoplasm] => ADP [cytoplasm] + Phosphate [cytoplasm] + Thiosulfate [cytoplasm] + H+ [cytoplasm]
   Genes: PP_5171 and PP_5170 and PP_5168 and PP_5169

8. Nickel transport via ABC system (uptake, periplasm), EC 3.6.3.24
   Nickel [periplasm] + H2O [cytoplasm] + ATP [cytoplasm] => Phosphate [cytoplasm] + Nickel [cytoplasm] + ADP [cytoplasm] + H+ [cytoplasm]
   Genes: PP_3346 and PP_3344 and PP_3345 and PP_3342 and PP_3343

9. FMNH2-dependent monooxygenase (methanesulfonate), EC 1.14.14.34, 1.14.14.5, 1.14.14.
   Methanesulfonate + Reduced FMN + O2 => H+ + Sulfite + Formaldehyde + FMN + H2O  (cytoplasm)
   Genes: PP_0238

10. FMNH2-dependent monooxygenase (ethanesulfonate)
   Ethanesulfonate + Reduced FMN + O2 => H+ + Sulfite + FMN + H2O + Acetaldehyde  (cytoplasm)
   Genes: PP_0238

11. FMNH2-dependent monooxygenase, EC 1.14.14.5
   Isethionic acid + Reduced FMN + O2 => H+ + Sulfite + FMN + Glycolaldehyde + H2O  (cytoplasm)
   Genes: PP_0238

12. Nitrite transport in via proton symport, reversible (periplasm)
   H+ [periplasm] + Nitrite [periplasm] <=> H+ [cytoplasm] + Nitrite [cytoplasm]
   Genes: PP_1156

Genes: PP_5171, PP_5170, PP_5168, PP_5169, PP_2955, PP_1132, PP_5233, PP_4031, PP_2657, PP_5328, PP_2656, PP_2659, PP_2658, PP_5329, PP_5326, PP_5327, PP_3346, PP_3344, PP_3345, PP_3342, PP_3343, PP_0238, PP_1156

Subsystem: Inorganic Ion Transport and Metabolism